# Microbial metabolism in diverse environments - Mycobacterium sp. djl-10 (part 1 of 2)
KEGG pathway myj01120
Organism: Mycobacterium sp. djl-10 (Prokaryotes > Bacteria > Actinomycetota > Mycobacterium)
Projected from a reference pathway through KEGG orthologs, so not all of it need apply to this organism.
Only part of this genome's gene assignments is listed here.
Class: Pathway map

## Assimilatory sulfate reduction, sulfate => H2S (module M00176, complete in this genome)
(1) Sulfate <=> Adenylyl sulfate. ATP + Sulfate <=> Diphosphate + Adenylyl sulfate (R00529, EC 2.7.7.4). Catalysed by bifunctional enzyme CysN/CysC: BCA37_23430, BCA37_26950.
(2) Adenylyl sulfate <=> 3'-Phosphoadenylyl sulfate. ATP + Adenylyl sulfate <=> ADP + 3'-Phosphoadenylyl sulfate (R00509, EC 2.7.1.25). Catalysed by bifunctional enzyme CysN/CysC: BCA37_23430, BCA37_26950.
(3) 3'-Phosphoadenylyl sulfate <=> Sulfite. Reaction R02021.
(4) Sulfite <=> Hydrogen sulfide. Reaction R00858 or R00859.

## Phosphate acetyltransferase-acetate kinase pathway, acetyl-CoA => acetate (module M00579, complete in this genome)
(1) Acetyl-CoA <=> Acetyl phosphate. Acetyl-CoA + Orthophosphate <=> CoA + Acetyl phosphate (R00230, EC 2.3.1.8). Catalysed by phosphate acetyltransferase: BCA37_25930.
(2) Acetyl phosphate <=> Acetate. ATP + Acetate <=> ADP + Acetyl phosphate (R00315, EC 2.7.2.1). Catalysed by acetate kinase: BCA37_25925.

## CAM (Crassulacean acid metabolism), dark (module M00168, complete in this genome)
(1) Phosphoenolpyruvate + CO2 <=> Oxaloacetate. Orthophosphate + Oxaloacetate <=> H2O + Phosphoenolpyruvate + CO2 (R00345, EC 4.1.1.31). Catalysed by phosphoenolpyruvate carboxylase: BCA37_14275.
(2) Oxaloacetate <=> (S)-Malate. (S)-Malate + NAD+ <=> Oxaloacetate + NADH + H+ (R00342, EC 1.1.1.37). Catalysed by malate dehydrogenase: BCA37_09235.

## Reductive citrate cycle (Arnon-Buchanan cycle) (module M00173, partly present)
(1) Acetyl-CoA <=> Pyruvate. 2 Reduced ferredoxin + Acetyl-CoA + CO2 + 2 H+ <=> 2 Oxidized ferredoxin + Pyruvate + CoA (R01196, EC 1.2.7.11). Catalysed by 2-oxoglutarate/2-oxoacid ferredoxin oxidoreductase subunit alpha: BCA37_21930; 2-oxoglutarate/2-oxoacid ferredoxin oxidoreductase subunit beta: BCA37_21925.
(2) Pyruvate <=> Phosphoenolpyruvate. ATP + Pyruvate + H2O <=> AMP + Phosphoenolpyruvate + Orthophosphate (R00199, EC 2.7.9.2). Catalysed by pyruvate, water dikinase: BCA37_17020.
(3) Phosphoenolpyruvate <=> Oxaloacetate. Reaction R00345 (BCA37_14275), as in step 1 of module M00168.
* Alternative to steps 2-3: Pyruvate <=> Oxaloacetate. ATP + Pyruvate + HCO3- <=> ADP + Orthophosphate + Oxaloacetate (R00344, EC 6.4.1.1). Catalysed by pyruvate carboxylase: BCA37_12105.
(4) Oxaloacetate <=> (S)-Malate. Reaction R00342 (BCA37_09235), as in step 2 of module M00168.
(5) (S)-Malate <=> Fumarate. (S)-Malate <=> Fumarate + H2O (R01082, EC 4.2.1.2). Catalysed by fumarate hydratase, class II: aspA (BCA37_24875).
(6) Fumarate <=> Succinate. Quinone + Succinate <=> Hydroquinone + Fumarate (R02164, EC 1.3.5.1). Catalysed by succinate dehydrogenase flavoprotein subunit: BCA37_08915, BCA37_27275; succinate dehydrogenase iron-sulfur subunit: BCA37_08910, BCA37_27280; succinate dehydrogenase cytochrome b subunit: BCA37_08925; succinate dehydrogenase membrane anchor subunit: BCA37_08920.
(7) Succinate <=> Succinyl-CoA. ATP + Succinate + CoA <=> ADP + Orthophosphate + Succinyl-CoA (R00405, EC 6.2.1.5). Catalysed by succinyl-CoA synthetase alpha subunit: BCA37_05480; succinyl-CoA synthetase beta subunit: BCA37_05475.
(8) Succinyl-CoA <=> 2-Oxoglutarate. 2 Reduced ferredoxin + Succinyl-CoA + CO2 + 2 H+ <=> 2 Oxidized ferredoxin + 2-Oxoglutarate + CoA (R01197, EC 1.2.7.11, 1.2.7.3). Catalysed by 2-oxoglutarate/2-oxoacid ferredoxin oxidoreductase subunit alpha: BCA37_21930; 2-oxoglutarate/2-oxoacid ferredoxin oxidoreductase subunit beta: BCA37_21925.
(9) 2-Oxoglutarate <=> Isocitrate. Isocitrate + NADP+ <=> 2-Oxoglutarate + CO2 + NADPH + H+ (R00267, EC 1.1.1.42). Catalysed by isocitrate dehydrogenase: BCA37_16715.
(10) Isocitrate <=> cis-Aconitate. Isocitrate <=> cis-Aconitate + H2O (R01900, EC 4.2.1.3). Catalysed by aconitate hydratase A / 2-methylisocitrate dehydratase: acnA (BCA37_14445).
(11) cis-Aconitate <=> Citrate. Citrate <=> cis-Aconitate + H2O (R01325, EC 4.2.1.3). Catalysed by aconitate hydratase A / 2-methylisocitrate dehydratase: acnA.
(12) Citrate <=> (3S)-Citryl-CoA. Reaction R01322.
(13) (3S)-Citryl-CoA <=> Oxaloacetate + Acetyl-CoA. Reaction R00354.

## Dicarboxylate-hydroxybutyrate cycle (module M00374, partly present)
(1) Acetyl-CoA <=> Pyruvate. Reaction R01196 (BCA37_21930, BCA37_21925), as in step 1 of module M00173.
(2) Pyruvate <=> Phosphoenolpyruvate. Reaction R00199 (BCA37_17020), as in step 2 of module M00173.
(3) Phosphoenolpyruvate <=> Oxaloacetate. Reaction R00345 (BCA37_14275), as in step 1 of module M00168.
(4) Oxaloacetate <=> (S)-Malate. Reaction R00342 (BCA37_09235), as in step 2 of module M00168.
(5) (S)-Malate <=> Fumarate. Reaction R01082 (aspA), as in step 5 of module M00173.
(6) Fumarate <=> Succinate. Reaction R02164 (BCA37_08915, BCA37_27275, BCA37_08910, BCA37_27280, BCA37_08925, BCA37_08920), as in step 6 of module M00173.
(7) Succinate <=> Succinyl-CoA. Reaction R00405 (BCA37_05480, BCA37_05475), as in step 7 of module M00173.
(8) Succinyl-CoA <=> Succinate semialdehyde. Reaction R09280.
(9) Succinate semialdehyde <=> 4-Hydroxybutanoic acid. 4-Hydroxybutanoic acid + NADP+ <=> Succinate semialdehyde + H+ + NADPH (R09281, EC 1.1.1.-). Catalysed by succinate semialdehyde reductase (NADPH): BCA37_22225.
(10) 4-Hydroxybutanoic acid <=> 4-Hydroxybutyryl-CoA. Reaction R09279.
(11) 4-Hydroxybutyryl-CoA <=> Crotonoyl-CoA. Reaction R10782.
(12) Crotonoyl-CoA <=> (S)-3-Hydroxybutanoyl-CoA. (S)-3-Hydroxybutanoyl-CoA <=> Crotonoyl-CoA + H2O (R03026, EC 4.2.1.17). Catalysed by enoyl-CoA hydratase: BCA37_11535, BCA37_14425, BCA37_22360, BCA37_25020; 3-hydroxyacyl-CoA dehydrogenase / enoyl-CoA hydratase / 3-hydroxybutyryl-CoA epimerase: BCA37_04345.
(13) (S)-3-Hydroxybutanoyl-CoA <=> Acetoacetyl-CoA. (S)-3-Hydroxybutanoyl-CoA + NAD+ <=> Acetoacetyl-CoA + NADH + H+ (R01975, EC 1.1.1.35). Catalysed by 3-hydroxyacyl-CoA dehydrogenase / enoyl-CoA hydratase / 3-hydroxybutyryl-CoA epimerase: BCA37_04345.
(14) Acetoacetyl-CoA <=> Acetyl-CoA. 2 Acetyl-CoA <=> CoA + Acetoacetyl-CoA (R00238, EC 2.3.1.16, 2.3.1.9). Catalysed by acetyl-CoA C-acetyltransferase: BCA37_03160, BCA37_04340, BCA37_05490, BCA37_16245, BCA37_16805, BCA37_18230, BCA37_18950, BCA37_23015, BCA37_23620, BCA37_25000, BCA37_27300, BCA37_29420; acetyl-CoA acyltransferase: BCA37_02875, BCA37_13805.

## Pentose phosphate pathway (Pentose phosphate cycle) (module M00004, partly present)
(1) beta-D-Glucose 6-phosphate <=> D-Glucono-1,5-lactone 6-phosphate. beta-D-Glucose 6-phosphate + NADP+ <=> D-Glucono-1,5-lactone 6-phosphate + NADPH + H+ (R02736, EC 1.1.1.363, 1.1.1.49). Catalysed by glucose-6-phosphate 1-dehydrogenase: BCA37_28485. Alternatively: beta-D-Glucose 6-phosphate + NAD+ <=> D-Glucono-1,5-lactone 6-phosphate + NADH + H+ (R10907, EC 1.1.1.363). Catalysed by glucose-6-phosphate 1-dehydrogenase: BCA37_28485.
(2) D-Glucono-1,5-lactone 6-phosphate <=> 6-Phospho-D-gluconate. D-Glucono-1,5-lactone 6-phosphate + H2O <=> 6-Phospho-D-gluconate (R02035, EC 3.1.1.31). Catalysed by 6-phosphogluconolactonase: BCA37_14310.
(3) 6-Phospho-D-gluconate <=> D-Ribulose 5-phosphate. Reaction R01528 or R10221.
(4) D-Ribulose 5-phosphate <=> D-Xylulose 5-phosphate (R01529, EC 5.1.3.1). Catalysed by ribulose-phosphate 3-epimerase: BCA37_03960, BCA37_14135.
(5) From the product of step 3: D-Ribulose 5-phosphate <=> D-Ribose 5-phosphate. D-Ribose 5-phosphate <=> D-Ribulose 5-phosphate (R01056, EC 5.3.1.6). Catalysed by ribose 5-phosphate isomerase B: BCA37_22130.
(6) D-Ribose 5-phosphate + D-Xylulose 5-phosphate <=> Sedoheptulose 7-phosphate + D-Glyceraldehyde 3-phosphate. Reaction R01641.
(7) Sedoheptulose 7-phosphate + D-Glyceraldehyde 3-phosphate <=> D-Erythrose 4-phosphate + D-Fructose 6-phosphate. Reaction R08575.
(8) D-Erythrose 4-phosphate + D-Xylulose 5-phosphate <=> D-Fructose 6-phosphate + D-Glyceraldehyde 3-phosphate. Reaction R01067.
(9) D-Fructose 6-phosphate <=> alpha-D-Glucose 6-phosphate. Reaction R13199.
(10) alpha-D-Glucose 6-phosphate <=> beta-D-Glucose 6-phosphate. Reaction R02739.

## Methylcitrate cycle (module M00982, partly present)
(1) Oxaloacetate + Propanoyl-CoA <=> 2-Methylcitrate. Reaction R00931.
(2) 2-Methylcitrate <=> 2-Methyl-trans-aconitate. Reaction R11263.
(3) 2-Methyl-trans-aconitate <=> (Z)-But-2-ene-1,2,3-tricarboxylate. Reaction R11264.
* Alternative to steps 2-3: 2-Methylcitrate <=> (Z)-But-2-ene-1,2,3-tricarboxylate. 2-Methylcitrate <=> (Z)-But-2-ene-1,2,3-tricarboxylate + H2O (R04424, EC 4.2.1.79). Catalysed by 2-methylcitrate dehydratase: BCA37_20665, BCA37_21090.
(4) (Z)-But-2-ene-1,2,3-tricarboxylate <=> (2S,3R)-3-Hydroxybutane-1,2,3-tricarboxylate. (2S,3R)-3-Hydroxybutane-1,2,3-tricarboxylate <=> (Z)-But-2-ene-1,2,3-tricarboxylate + H2O (R04425, EC 4.2.1.99). Catalysed by aconitate hydratase A / 2-methylisocitrate dehydratase: acnA.
(5) (2S,3R)-3-Hydroxybutane-1,2,3-tricarboxylate <=> Succinate. (2S,3R)-3-Hydroxybutane-1,2,3-tricarboxylate <=> Pyruvate + Succinate (R00409, EC 4.1.3.30). Catalysed by isocitrate/methylisocitrate lyase: BCA37_06320, BCA37_15495.
(6) Succinate <=> Fumarate. Reaction R02164 (BCA37_08915, BCA37_27275, BCA37_08910, BCA37_27280, BCA37_08925, BCA37_08920), as in step 6 of module M00173.
(7) Fumarate <=> (S)-Malate. Reaction R01082 (aspA), as in step 5 of module M00173.
(8) (S)-Malate <=> Oxaloacetate. Reaction R00342 (BCA37_09235), as in step 2 of module M00168.

## Further reactions
* Acetyl-CoA <=> Malonyl-CoA. ATP + Acetyl-CoA + HCO3- <=> ADP + Orthophosphate + Malonyl-CoA (R00742, EC 6.4.1.2). Catalysed by acetyl-CoA carboxylase biotin carboxyl carrier protein: BCA37_09630; acetyl-CoA/propionyl-CoA/long-chain acyl-CoA carboxylase, biotin carboxylase, biotin carboxyl carrier protein: BCA37_09245; acetyl-CoA/propionyl-CoA carboxylase carboxyl transferase subunit: BCA37_20105.
* 3-Hydroxypropionyl-CoA <=> Propenoyl-CoA. 3-Hydroxypropionyl-CoA <=> Propenoyl-CoA + H2O (R03045, EC 4.2.1.116, 4.2.1.17). Catalysed by enoyl-CoA hydratase: BCA37_11535, BCA37_14425, BCA37_22360, BCA37_25020; 3-hydroxyacyl-CoA dehydrogenase / enoyl-CoA hydratase / 3-hydroxybutyryl-CoA epimerase: BCA37_04345; 3-hydroxypropionyl-coenzyme A dehydratase: BCA37_31005.
* Propenoyl-CoA <=> Propanoyl-CoA. Propanoyl-CoA + NADP+ <=> Propenoyl-CoA + NADPH + H+ (R00919, EC 1.3.1.-). Catalysed by acrylyl-CoA reductase (NADPH): BCA37_10405.
* Propanoyl-CoA <=> (S)-Methylmalonyl-CoA. ATP + Propanoyl-CoA + HCO3- <=> ADP + Orthophosphate + (S)-Methylmalonyl-CoA (R01859, EC 6.4.1.3). Catalysed by acetyl-CoA/propionyl-CoA/long-chain acyl-CoA carboxylase, biotin carboxylase, biotin carboxyl carrier protein: BCA37_09245; acetyl-CoA/propionyl-CoA carboxylase carboxyl transferase subunit: BCA37_20105; propionyl-CoA/long-chain acyl-CoA carboxylase carboxyl transferase subunit: BCA37_09275; acyl-CoA carboxylase epsilon subunit: BCA37_09270.
* (S)-Methylmalonyl-CoA <=> (R)-Methylmalonyl-CoA. (R)-Methylmalonyl-CoA <=> (S)-Methylmalonyl-CoA (R02765, EC 5.1.99.1). Catalysed by methylmalonyl-CoA/ethylmalonyl-CoA epimerase: BCA37_23020.
* (R)-Methylmalonyl-CoA <=> Succinyl-CoA (R00833, EC 5.4.99.2). Catalysed by methylmalonyl-CoA mutase: BCA37_14515, BCA37_14520.
* 2-Methylfumaryl-CoA <=> 3-Methylfumaryl-CoA (R09283, EC 5.4.1.3). Catalysed by 2-methylfumaryl-CoA isomerase: BCA37_28255.
* 3-Methylfumaryl-CoA <=> (3S)-Citramalyl-CoA. 3-Methylfumaryl-CoA + H2O <=> (3S)-Citramalyl-CoA (R09282, EC 4.2.1.153). Catalysed by 3-methylfumaryl-CoA hydratase: BCA37_28145.
* 4-Hydroxy-2-oxopentanoate <=> Pyruvate + Acetaldehyde. Acetaldehyde + Pyruvate <=> 4-Hydroxy-2-oxopentanoate (R00750, EC 4.1.3.39). Catalysed by 4-hydroxy 2-oxovalerate aldolase: BCA37_26040.
* (2S)-Ethylmalonyl-CoA <=> (2R)-Ethylmalonyl-CoA (R09979, EC 5.1.99.1). Catalysed by methylmalonyl-CoA/ethylmalonyl-CoA epimerase: BCA37_23020.
* Isocitrate <=> Oxalosuccinate. Isocitrate + NADP+ <=> Oxalosuccinate + NADPH + H+ (R01899, EC 1.1.1.42). Catalysed by isocitrate dehydrogenase: BCA37_16715.
* Oxalosuccinate <=> 2-Oxoglutarate. Oxalosuccinate <=> 2-Oxoglutarate + CO2 (R00268, EC 1.1.1.42). Catalysed by isocitrate dehydrogenase: BCA37_16715.
* 2-Oxoglutarate <=> L-Glutamate. L-Glutamate + NADP+ + H2O <=> 2-Oxoglutarate + Ammonia + NADPH + H+ (R00248, EC 1.4.1.13). Catalysed by glutamate synthase (NADPH) small chain: gltD (BCA37_00485), gltD (BCA37_14900).
* 3-Phospho-D-glycerate <=> 3-Phospho-D-glyceroyl phosphate. ATP + 3-Phospho-D-glycerate <=> ADP + 3-Phospho-D-glyceroyl phosphate (R01512, EC 2.7.2.3). Catalysed by phosphoglycerate kinase: BCA37_14240.
* 3-Phospho-D-glyceroyl phosphate <=> D-Glyceraldehyde 3-phosphate. D-Glyceraldehyde 3-phosphate + Orthophosphate + NAD+ <=> 3-Phospho-D-glyceroyl phosphate + NADH + H+ (R01061, EC 1.2.1.12). Catalysed by glyceraldehyde 3-phosphate dehydrogenase (phosphorylating): BCA37_14235.
* D-Glyceraldehyde 3-phosphate <=> Glycerone phosphate (R01015, EC 5.3.1.1). Catalysed by triosephosphate isomerase (TIM): BCA37_14245.
* 5-Aminopentanoate <=> 5-Oxopentanoate. 5-Aminopentanoate + 2-Oxoglutarate <=> 5-Oxopentanoate + L-Glutamate (R02274, EC 2.6.1.48). Catalysed by 4-aminobutyrate aminotransferase / (S)-3-amino-2-methylpropionate transaminase / 5-aminovalerate transaminase: BCA37_13625.
* Glycine <=> L-Serine. 5,10-Methylenetetrahydrofolate + Glycine + H2O <=> Tetrahydrofolate + L-Serine (R00945, EC 2.1.2.1). Catalysed by glycine hydroxymethyltransferase: BCA37_24905.
* D-Glycerate <=> 2-Phospho-D-glycerate. D-Glycerate + ATP <=> 2-Phospho-D-glycerate + ADP (R08572, EC 2.7.1.165). Catalysed by glycerate 2-kinase: BCA37_22535.
* 4-Methylbenzyl alcohol <=> p-Tolualdehyde. 4-Methylbenzyl alcohol + NAD+ <=> p-Tolualdehyde + NADH + H+ (R05282, EC 1.1.1.90). Catalysed by aryl-alcohol dehydrogenase: BCA37_11105, BCA37_17755.
* 2-Methylbenzyl alcohol <=> 2-Methylbenzaldehyde. 2-Methylbenzyl alcohol + NAD+ <=> 2-Methylbenzaldehyde + NADH + H+ (R05348, EC 1.1.1.90). Catalysed by aryl-alcohol dehydrogenase: BCA37_11105, BCA37_17755.
* 3-Methylbenzyl alcohol <=> 3-Methylbenzaldehyde. 3-Methylbenzyl alcohol + NAD+ <=> 3-Methylbenzaldehyde + NADH + H+ (R05347, EC 1.1.1.90). Catalysed by aryl-alcohol dehydrogenase: BCA37_11105, BCA37_17755.
* Phenylacetic acid <=> Phenylacetyl-CoA. ATP + Phenylacetic acid + CoA <=> AMP + Diphosphate + Phenylacetyl-CoA (R02539, EC 6.2.1.30). Catalysed by phenylacetate-CoA ligase: BCA37_30195.
* Phenylacetyl-CoA <=> 2-(1,2-Epoxy-1,2-dihydrophenyl)acetyl-CoA. Phenylacetyl-CoA + Oxygen + NADPH + H+ <=> 2-(1,2-Epoxy-1,2-dihydrophenyl)acetyl-CoA + H2O + NADP+ (R09838, EC 1.14.13.149). Catalysed by ring-1,2-phenylacetyl-CoA epoxidase subunit PaaB: BCA37_30220.
* 5-Carboxy-2-pentenoyl-CoA <=> (3S)-3-Hydroxyadipyl-CoA. 5-Carboxy-2-pentenoyl-CoA + H2O <=> (3S)-3-Hydroxyadipyl-CoA (R06942, EC 4.2.1.17). Catalysed by enoyl-CoA hydratase: BCA37_11535, BCA37_14425, BCA37_22360, BCA37_25020; 3-hydroxyacyl-CoA dehydrogenase / enoyl-CoA hydratase / 3-hydroxybutyryl-CoA epimerase: BCA37_04345.
* (3S)-3-Hydroxyadipyl-CoA <=> 3-Oxoadipyl-CoA. (3S)-3-Hydroxyadipyl-CoA + NAD+ <=> 3-Oxoadipyl-CoA + NADH + H+ (R06941, EC 1.1.1.35). Catalysed by 3-hydroxyacyl-CoA dehydrogenase / enoyl-CoA hydratase / 3-hydroxybutyryl-CoA epimerase: BCA37_04345.
* 3-Oxoadipyl-CoA <=> Succinyl-CoA. Succinyl-CoA + Acetyl-CoA <=> CoA + 3-Oxoadipyl-CoA (R00829, EC 2.3.1.16). Catalysed by acetyl-CoA acyltransferase: BCA37_02875, BCA37_13805.
* Acetate <=> Acetyl-CoA. ATP + Acetate + CoA <=> AMP + Diphosphate + Acetyl-CoA (R00235, EC 6.2.1.1). Catalysed by acetyl-CoA synthetase: BCA37_02060, BCA37_04770, BCA37_16955.
* 10-Formyltetrahydrofolate <=> 5,10-Methenyltetrahydrofolate. 5,10-Methenyltetrahydrofolate + H2O <=> 10-Formyltetrahydrofolate + H+ (R01655, EC 3.5.4.9). Catalysed by methylenetetrahydrofolate dehydrogenase (NADP+) / methenyltetrahydrofolate cyclohydrolase: BCA37_08690.
* 5,10-Methenyltetrahydrofolate <=> 5,10-Methylenetetrahydrofolate. 5,10-Methylenetetrahydrofolate + NADP+ <=> 5,10-Methenyltetrahydrofolate + NADPH (R01220, EC 1.5.1.5). Catalysed by methylenetetrahydrofolate dehydrogenase (NADP+) / methenyltetrahydrofolate cyclohydrolase: BCA37_08690.
* 5,10-Methylenetetrahydrofolate <=> 5-Methyltetrahydrofolate. 5-Methyltetrahydrofolate + NAD+ <=> 5,10-Methylenetetrahydrofolate + NADH + H+ (R07168, EC 1.5.1.54). Catalysed by methylenetetrahydrofolate reductase (NADH): BCA37_19435.
* 5-Aminopentanal <=> 5-Aminopentanoate. 5-Aminopentanal + NAD+ + H2O <=> 5-Aminopentanoate + NADH + H+ (R12215, EC 1.2.1.19). Catalysed by aminobutyraldehyde dehydrogenase: BCA37_26055, BCA37_29890.
* 5-Amino-6-(1-D-ribitylamino)uracil <=> 5-Amino-5-(4-hydroxybenzyl)-6-(D-ribitylimino)-5,6-dihydrouracil. 5-Amino-6-(1-D-ribitylamino)uracil + L-Tyrosine + S-Adenosyl-L-methionine <=> 5-Amino-5-(4-hydroxybenzyl)-6-(D-ribitylimino)-5,6-dihydrouracil + Iminoglycine + L-Methionine + 5'-Deoxyadenosine (R12161, EC 2.5.1.147). Catalysed by FO synthase: fbiC (BCA37_19790), fbiC (BCA37_24185).
* 5-Amino-5-(4-hydroxybenzyl)-6-(D-ribitylimino)-5,6-dihydrouracil <=> 7,8-Didemethyl-8-hydroxy-5-deazariboflavin. 5-Amino-5-(4-hydroxybenzyl)-6-(D-ribitylimino)-5,6-dihydrouracil + S-Adenosyl-L-methionine <=> 7,8-Didemethyl-8-hydroxy-5-deazariboflavin + Ammonia + L-Methionine + 5'-Deoxyadenosine (R12162, EC 4.3.1.32). Catalysed by FO synthase: fbiC.
* (2R)-3-Sulfolactate <=> 3-Sulfopyruvate. (2R)-3-Sulfolactate + NAD+ <=> 3-Sulfopyruvate + NADH + H+ (R07136, EC 1.1.1.337, 1.1.1.37). Catalysed by malate dehydrogenase: BCA37_09235; L-2-hydroxycarboxylate dehydrogenase (NAD+): BCA37_23555.
* D-Glyceraldehyde <=> D-Glycerate. D-Glyceraldehyde + H2O + Acceptor <=> D-Glycerate + Reduced acceptor (R10324, EC 1.2.99.8). Catalysed by glyceraldehyde dehydrogenase small subunit: BCA37_19775.
